# Cardiolipin Biosynthesis CL(18:1(9Z)/20:4(5Z,8Z,11Z,14Z)/18:1(9Z)/22:5(4Z,7Z,10Z,13Z,16Z)) (SMP0029131, PW030008)

Organism: Homo sapiens
Category: Metabolic

## Description
Cardiolipin (CL) is an important component of the inner mitochondrial membrane where it constitutes about 20% of the total lipid composition. It is essential for the optimal function of numerous enzymes that are involved in mitochondrial energy metabolism. (Wikipedia) Cardiolipin biosynthesis occurs mainly in the mitochondria, but there also exists an alternative synthesis route for CDP-diacylglycerol that takes place in the endoplasmic reticulum. This second route may supplement this pathway. All membrane-localized enzymes are coloured dark green in the image. First, dihydroxyacetone phosphate (or glycerone phosphate) from glycolysis is used by the cytosolic enzyme glycerol-3-phosphate dehydrogenase [NAD(+)] to synthesize sn-glycerol 3-phosphate. Second, the mitochondrial outer membrane enzyme glycerol-3-phosphate acyltransferase esterifies an acyl-group to the sn-1 position of sn-glycerol 3-phosphate to form 1-acyl-sn-glycerol 3-phosphate (lysophosphatidic acid or LPA). Third, the enzyme 1-acyl-sn-glycerol-3-phosphate acyltransferase converts LPA into phosphatidic acid (PA or 1,2-diacyl-sn-glycerol 3-phosphate) by esterifying an acyl-group to the sn-2 position of the glycerol backbone. PA is then transferred to the inner mitochondrial membrane to continue cardiolipin synthesis. Fourth, magnesium-dependent phosphatidate cytidylyltransferase catalyzes the conversion of PA into CDP-diacylglycerol. Fifth, CDP-diacylglycerol--glycerol-3-phosphate 3-phosphatidyltransferase synthesizes phosphatidylglycerophosphate (PGP). Sixth, phosphatidylglycerophosphatase and protein-tyrosine phosphatase dephosphorylates PGP to form phosphatidylglycerol (PG). Last, cardiolipin synthase catalyzes the synthesis of cardiolipin by transferring a phosphatidyl group from a second CDP-diacylglycerol to PG. It requires a divalent metal cation cofactor.

## Proteins
Phosphatidate cytidylyltransferase 2 (CDS2, O95674); Cardiolipin synthase (CRLS1, Q9UJA2); CDP-diacylglycerol--glycerol-3-phosphate 3-phosphatidyltransferase, mitochondrial (PGS1, Q32NB8); Glycerol-3-phosphate acyltransferase 1, mitochondrial (GPAM, Q9HCL2); Glycerol-3-phosphate dehydrogenase [NAD(+)], cytoplasmic (GPD1, P21695); Phosphatidylglycerophosphatase and protein-tyrosine phosphatase 1 (PTPMT1, Q8WUK0); 1-acyl-sn-glycerol-3-phosphate acyltransferase epsilon (AGPAT5, Q9NUQ2)

## Metabolites
Arachidonyl-CoA; CDP-DG(18:1(9Z)/20:4(5Z,8Z,11Z,14Z)); CDP-DG(18:1(9Z)/22:5(4Z,7Z,10Z,13Z,16Z)); CL(18:1(9Z)/20:4(5Z,8Z,11Z,14Z)/18:1(9Z)/22:5(4Z,7Z,10Z,13Z,16Z)); Coenzyme A; Cytidine monophosphate; Cytidine triphosphate; Dihydroxyacetone phosphate; Glycerol 3-phosphate; Hydrogen Ion; LPA(18:1(9Z)/0:0); NAD; NADH; Oleoyl-CoA; PA(18:1(9Z)/20:4(5Z,8Z,11Z,14Z)); PG(18:1(9Z)/20:4(5Z,8Z,11Z,14Z)); PGP(18:1(9Z)/20:4(5Z,8Z,11Z,14Z)); Phosphate; Pyrophosphate; Water

## Reactions
1. NADH + Dihydroxyacetone phosphate + Hydrogen Ion => NAD + Glycerol 3-phosphate; catalysed by Glycerol-3-phosphate dehydrogenase [NAD(+)], cytoplasmic (GPD1)
2. Oleoyl-CoA + Glycerol 3-phosphate => Coenzyme A + LPA(18:1(9Z)/0:0); catalysed by Glycerol-3-phosphate acyltransferase 1, mitochondrial (GPAM)
3. LPA(18:1(9Z)/0:0) + Arachidonyl-CoA => PA(18:1(9Z)/20:4(5Z,8Z,11Z,14Z)) + Coenzyme A; catalysed by 1-acyl-sn-glycerol-3-phosphate acyltransferase epsilon (AGPAT5)
4. PA(18:1(9Z)/20:4(5Z,8Z,11Z,14Z)) + Cytidine triphosphate => CDP-DG(18:1(9Z)/20:4(5Z,8Z,11Z,14Z)) + Pyrophosphate; catalysed by Phosphatidate cytidylyltransferase 2 (CDS2); EC 2.7.7.41
5. CDP-DG(18:1(9Z)/20:4(5Z,8Z,11Z,14Z)) + Glycerol 3-phosphate => Cytidine monophosphate + PGP(18:1(9Z)/20:4(5Z,8Z,11Z,14Z)); catalysed by CDP-diacylglycerol--glycerol-3-phosphate 3-phosphatidyltransferase, mitochondrial (PGS1); EC 2.7.8.5
6. Water + PGP(18:1(9Z)/20:4(5Z,8Z,11Z,14Z)) => Phosphate + PG(18:1(9Z)/20:4(5Z,8Z,11Z,14Z)); catalysed by Phosphatidylglycerophosphatase and protein-tyrosine phosphatase 1 (PTPMT1)
7. CDP-DG(18:1(9Z)/22:5(4Z,7Z,10Z,13Z,16Z)) + PG(18:1(9Z)/20:4(5Z,8Z,11Z,14Z)) => CL(18:1(9Z)/20:4(5Z,8Z,11Z,14Z)/18:1(9Z)/22:5(4Z,7Z,10Z,13Z,16Z)) + Cytidine monophosphate; catalysed by Cardiolipin synthase (CRLS1)

## Linked pathways
Glycolysis via Dihydroxyacetone phosphate

## References
PMID 16678169, PMID 21173190, PMID 22409430, PMID 18238778, PMID 16460752, PMID 24549054, PMID 7772607, PMID 14702039, PMID 17974005